blankName (saracardoso/Metabolic_Models): Lysine metabolism
Organism: Homo sapiens
37 reactions and 46 genes.

- 2-oxoadipate + CoA + NAD+ => CO2 + glutaryl-CoA + NADH in the mitochondria. MAR04239 (EC 1.2.4.2), encoded by DLD and OGDH and DLST. PMID 10676873. Closed in the default model.
- FAD + glutaryl-CoA => FADH2 + Trans-Delta-2-Glutaryl Coenzyme A in the mitochondria. Acyl Coenzyme A Dehydrogenase for Glutaryl Coenzyme A, Forming Trans-Delta-2-Glutaryl Coenzyme A, no gene assigned. PMID 16573641, 18348873, 16111821.
- H2O + Trans-Delta-2-Glutaryl Coenzyme A => 3-Hydroxy-Glutaryl Coenzyme A in the mitochondria. Acyl Coenzyme A Dehydrogenase for Glutaryl Coenzyme A, Forming 3-Hydroxy-Glutaryl Coenzyme A, no gene assigned. PMID 16573641, 18348873, 16111821.
- H2O + 3-Hydroxy-Glutaryl Coenzyme A => CoA + H+ + 3-Hydroxy-Glutarate in the mitochondria. Formation of 3-Hydroxy-Glutarate, no gene assigned. PMID 16573641, 18348873, 16111821.
- FAD + glutaryl-CoA => FADH2 + Glutaconyl Coenzyme A in the mitochondria. Formation of Glutaconyl Coenzyme A, no gene assigned. PMID 16573641, 18348873, 16111821, 15922108. Closed in the default model.
- H2O + Glutaconyl Coenzyme A => CoA + H+ + Glutaconate in the mitochondria. Formation of Glutaconic Acid, no gene assigned. PMID 16573641, 18348873, 16111821, 15922108. Closed in the default model.
- 2-oxoadipate + glutamate => AKG + L-2-aminoadipate in the cytosol. MAR04596 (EC 2.6.1.39), encoded by AADAT. PMID 8087205. Closed in the default model.
- AKG + N6,N6,N6-trimethyl-L-lysine + O2 => 3-hydroxy-N6,N6,N6-trimethyl-L-lysine + CO2 + succinate in the cytosol. MAR06979 (EC 1.14.11.8), encoded by TMLHE.
- 3-hydroxy-N6,N6,N6-trimethyl-L-lysine + H+ => 4-trimethylammoniobutanal + glycine in the cytosol. MAR06980 (EC 2.1.2.1), encoded by SHMT2.
- 4-trimethylammoniobutanal + H2O + NAD+ => gamma-butyrobetaine + 2 H+ + NADH in the cytosol. MAR06981 (EC 1.2.1.47), encoded by ALDH9A1.
- AKG + gamma-butyrobetaine + O2 => CO2 + L-carnitine + succinate in the cytosol. MAR06982 (EC 1.4.11.1), encoded by BBOX1. Closed in the default model.
- 2-oxoadipate + H+ + lipoamide => CO2 + S-glutaryldihydrolipoamide in the mitochondria. MAR04599 (EC 1.2.4.2), encoded by OGDH or DHTKD1 or OGDHL. PMID 10676873.
- CoA + S-glutaryldihydrolipoamide => dihydrolipoamide + glutaryl-CoA in the mitochondria. MAR06415 (EC 2.3.1.61), encoded by DLST. PMID 9620315.
- 1-piperideine-6-carboxylate + H+ + H2O => 2-aminoadipate 6-semialdehyde in the cytosol. MAR04740 (EC 1.14.17.1), no gene assigned. PMID 3443096, 3443096, 7759508, 7759508, 9763470, 3443096, 7759508, 3443096, 9763470, 7759508, 3443096, 9763470, 7759508, 9763470, 3443096, 9763470, 7759508, 3443096, 3443096, 9763470, 7759508, 9763470, 7759508, 3443096, 9763470, 7759508, 3443096, 9763470, 7759508, 9763470. Closed in the default model.
- 2-aminoadipate 6-semialdehyde + H2O + NAD+ => 2 H+ + L-2-aminoadipate + NADH in the cytosol. MAR04737 (EC 1.2.1.31), encoded by ALDH7A1. PMID 2160277.
- H2O + lysine + O2 => 6-amino-2-oxohexanoate + H+ + H2O2 + NH3 in the peroxisome. MAR08017, no gene assigned.
- 6-amino-2-oxohexanoate => delta1-piperideine-2-carboxylate + H2O in the peroxisome. MAR08018, no gene assigned.
- delta1-piperideine-2-carboxylate + H+ + NADH => L-pipecolate + NAD+ in the peroxisome. MAR08019, no gene assigned.
- L-pipecolate + O2 => 1-piperideine-6-carboxylate + H+ + H2O2 in the peroxisome. MAR08021 (EC 1.5.3.1, 1.5.3.7), encoded by PIPOX. Closed in the default model.
- [protein]-L-lysine + SAM => H+ + histone-N6-methyl-L-lysine + SAH in the nucleus. MAR08025 (EC 2.1.1.43), encoded by (KMT2C and KMT2B) or (KMT2C and KMT2D) or KMT2E or SETD1A or SUV39H1 or DOT1L or EZH2 or EZH1 or NSD2 or KMT5B or ASH1L or KMT2A or KMT5C or SETDB2 or SETD1B or SETDB1 or SETD7 or NSD3 or SUV39H2 or NSD1 or SETMAR or EHMT1 or SETD2 or KMT5A or EHMT2.
- histone-N6-methyl-L-lysine + SAM => [protein]-N6,N6-dimethyl-L-lysine + H+ + SAH in the nucleus. MAR08026 (EC 2.1.1.43), encoded by (KMT2C and KMT2B) or (KMT2C and KMT2D) or KMT2E or SETD1A or SUV39H1 or DOT1L or EZH2 or EZH1 or NSD2 or KMT5B or ASH1L or KMT2A or KMT5C or SETDB2 or SETD1B or SETDB1 or SETD7 or NSD3 or SUV39H2 or NSD1 or SETMAR or EHMT1 or SETD2 or KMT5A or EHMT2.
- [protein]-N6,N6-dimethyl-L-lysine + SAM => [protein]-N6,N6,N6-trimethyl-L-lysine + H+ + SAH in the nucleus. MAR08027 (EC 2.1.1.43), encoded by (KMT2C and KMT2B) or (KMT2C and KMT2D) or KMT2E or SETD1A or SUV39H1 or DOT1L or EZH2 or EZH1 or NSD2 or KMT5B or ASH1L or KMT2A or KMT5C or SETDB2 or SETD1B or SETDB1 or SETD7 or NSD3 or SUV39H2 or NSD1 or SETMAR or EHMT1 or SETD2 or KMT5A or EHMT2.
- [protein]-N6,N6,N6-trimethyl-L-lysine + H2O => H+ + N6,N6,N6-trimethyl-L-lysine + [protein] in the endoplasmic reticulum. MAR08029 (EC 3.4.21.89, 3.4.-.-), encoded by SPCS1 and SPCS2 and SPCS3 and SEC11A and SEC11C.
- 2-oxoadipate + H+ + NADH => NAD+ + 2-Hydroxyadipic Acid in the cytosol. Hydroxylation of 2-Oxoadipate (EC 1.1.1.172), no gene assigned. PMID 21962087. Closed in the default model.
- H2O + Acetyl-L-Lysine => acetate + lysine in the cytosol. Hydrolysis of Acetyl-Lysine (EC 3.5.1.17), no gene assigned. PMID 21962087. Closed in the default model.
- [protein] + lysine => [protein]-L-lysine + H2O in the cytosol. MAR06974, no gene assigned.
- [protein]-L-lysine + SAM => [protein]-N6-methyl-L-lysine + H+ + SAH in the cytosol. MAR06975 (EC 2.1.1.43), encoded by (KMT2C and KMT2B) or (KMT2C and KMT2D) or KMT2E or SETD1A or SUV39H1 or DOT1L or NSD2 or KMT5B or ASH1L or KMT2A or KMT5C or SETDB2 or SETD1B or SETDB1 or SETD7 or NSD3 or SUV39H2 or NSD1 or SETMAR or EHMT1 or SETD2 or KMT5A or SMYD3 or EHMT2.
- [protein]-N6-methyl-L-lysine + SAM => [protein]-N6,N6-dimethyl-L-lysine + H+ + SAH in the cytosol. MAR06976 (EC 2.1.1.43), encoded by (KMT2C and KMT2B) or (KMT2C and KMT2D) or KMT2E or SETD1A or SUV39H1 or DOT1L or NSD2 or KMT5B or ASH1L or KMT2A or KMT5C or SETDB2 or SETD1B or SETDB1 or SETD7 or NSD3 or SUV39H2 or NSD1 or SETMAR or EHMT1 or SETD2 or KMT5A or SMYD3 or EHMT2.
- [protein]-N6,N6-dimethyl-L-lysine + SAM => [protein]-N6,N6,N6-trimethyl-L-lysine + H+ + SAH in the cytosol. MAR06977 (EC 2.1.1.43), encoded by (KMT2C and KMT2B) or (KMT2C and KMT2D) or KMT2E or SETD1A or SUV39H1 or DOT1L or NSD2 or KMT5B or ASH1L or KMT2A or KMT5C or SETDB2 or SETD1B or SETDB1 or SETD7 or NSD3 or SUV39H2 or NSD1 or SETMAR or EHMT1 or SETD2 or KMT5A or SMYD3 or EHMT2.
- [protein]-N6,N6,N6-trimethyl-L-lysine + H2O => [protein] + H+ + N6,N6,N6-trimethyl-L-lysine in the cytosol. MAR06978 (EC 3.4.21.89, 3.4.-.-), encoded by SPCS1 and SPCS2 and SPCS3 and SEC11A and SEC11C.
- carbamoyl-phosphate + lysine <=> H+ + Pi + Homocitrulline in the cytosol. Formation of Homocitrulline (EC 2.1.3.8), no gene assigned. PMID 21962087.
- acetyl-CoA + lysine => CoA + H+ + Acetyl-L-Lysine in the mitochondria. Acetylation of Lysine, no gene assigned. PMID 21962087. Closed in the default model.
- AKG + H+ + lysine + NADPH => H2O + NADP+ + saccharopine in the mitochondria. MAR04288 (EC 1.5.1.8), encoded by AASS. Closed in the default model.
- H2O + NAD+ + saccharopine => 2-aminoadipate 6-semialdehyde + glutamate + H+ + NADH in the mitochondria. MAR04667 (EC 1.5.1.9), encoded by AASS or SCCPDH. PMID 235294, 4774398. Closed in the default model.
- 2-aminoadipate 6-semialdehyde + H2O + NAD+ => 2 H+ + L-2-aminoadipate + NADH in the mitochondria. MAR04739 (EC 1.2.1.31), encoded by ALDH7A1. Closed in the default model.
- 2-oxoadipate + glutamate <=> AKG + L-2-aminoadipate in the mitochondria. MAR04597 (EC 2.6.1.39), encoded by AADAT. PMID 8087205.
- H2O + NADP+ + saccharopine => 2-aminoadipate 6-semialdehyde + glutamate + H+ + NADPH in the mitochondria. MAR04668 (EC 1.5.1.10), encoded by AASS. PMID 2117549. Closed in the default model.